One subsystem of KBase model GCF_000196035.1, a genome-scale metabolic model of Listeria monocytogenes EGD-e: 6 reactions and 7 genes.
The model file names no subsystems; reactions are grouped by the subsystem or pathway that their identifiers have in BiGG, VMH, KEGG or MetaCyc, so a group may be only a fragment of its pathway.

1. ATP:D-fructose-1-phosphate 6-phosphotransferase, EC 2.7.1.56
   ATP + D-fructose-1-phosphate <-> ADP + H+ + D-fructose-1,6-bisphosphate  (cytosol)
   Genes: fruB [lmo2336] and lmo2095

2. D-sorbitol-6-phosphate:NAD 2-oxidoreductase, EC 1.1.1.140
   NAD + Sorbitol 6-phosphate <-> NADH + H+ + D-fructose-6-phosphate  (cytosol)
   Genes: lmo0546

3. D-Fructose 1-phosphate D-glyceraldehyde-3-phosphate-lyase, EC 4.1.2.13
   D-fructose-1-phosphate <-> Glycerone-phosphate + D-Glyceraldehyde  (cytosol)
   Genes: fbaA [lmo2556]

4. L-Rhamnulose-1-phosphate lactaldehyde-lyase, EC 4.1.2.19
   L-Rhamnulose 1-phosphate <-> Glycerone-phosphate + L-Lactaldehyde  (cytosol)
   Genes: lmo2847

5. L-Rhamnose ketol-isomerase, EC 5.3.1.14
   L-Rhamnose <-> L-Rhamnulose  (cytosol)
   Genes: lmo2848

6. ATP:L-rhamnulose 1-phosphotransferase, EC 2.7.1.5
   ATP + L-Rhamnulose <-> ADP + H+ + L-Rhamnulose 1-phosphate  (cytosol)
   Genes: lmo2849

Genes: fruB, lmo2095, lmo2849, lmo0546, fbaA, lmo2848, lmo2847

Subsystem: Fructose and mannose metabolism